One subsystem of Path2Models BMID000000142672, a genome-scale metabolic model of Sinorhizobium meliloti Rm41: 11 reactions and 21 genes.
The model assigns no subsystems; reactions are grouped by the KEGG pathway of their KEGG reaction, so a group may be only a fragment of its pathway. Arrows are two-way because the pipeline did not curate directions.

- H2O + crotonoyl-CoA(4-) <-> (S)-3-hydroxybutanoyl-CoA(4-) in the intracellular. (S)-3-Hydroxybutanoyl-CoA hydro-lyase (EC 4.2.1.-, 4.2.1.116, 4.2.1.17, 4.2.1.55), encoded by BN406_00165 or BN406_03498 or BN406_05254. KEGG R03026.
- H(+) + NADH(2-) + acetoacetyl-CoA(4-) <-> (S)-3-hydroxybutanoyl-CoA(4-) + NAD(+) in the intracellular. (S)-3-Hydroxybutanoyl-CoA:NAD+ oxidoreductase (EC 1.1.1.157, 1.1.1.211, 1.1.1.35), encoded by BN406_00165 or BN406_02503. KEGG R01975.
- CoA + 2-oxoadipate(2-) + NAD(+) <-> NADH(2-) + CO(2) + glutaryl-CoA(5-) in the intracellular. 2-oxoadipate dehydrogenase complex (EC 1.2.1.52, 1.2.4.2, 1.8.1.4, 2.3.1.61), encoded by BN406_02909. KEGG R01933.
- CO(2) + crotonoyl-CoA(4-) + a reduced electron-transfer flavoprotein <-> Electron-transferring flavoprotein + glutaryl-CoA(5-) in the intracellular. Glutaryl-CoA:(acceptor) 2,3-oxidoreductase (decarboxylating) (EC 1.3.8.6, 1.3.99.7), encoded by BN406_05811. KEGG R02488.
- H2O + indole-3-acetaldehyde + NAD(+) <-> 2 H(+) + NADH(2-) + indole-3-acetate in the intracellular. Indole-3-acetaldehyde:NAD+ oxidoreductase (EC 1.2.1.3), encoded by BN406_03086 or BN406_03966 or BN406_04757. KEGG R02678.
- H2O + indole-3-acetamide <-> NH4(+) + indole-3-acetate in the intracellular. Indole-3-acetamide amidohydrolase (EC 3.5.1.4), encoded by BN406_03520 or BN406_04031. KEGG R03096.
- 2 H(+) + NADH(2-) + (5-hydroxyindol-3-yl)acetate <-> (5-hydroxyindol-3-yl)acetaldehyde + H2O + NAD(+) in the intracellular. 5-Hydroxyindoleacetaldehyde:NAD+ oxidoreductase (EC 1.2.1.3), encoded by BN406_03086 or BN406_03966 or BN406_04757. KEGG R04903.
- H(+) + (5-hydroxyindol-3-yl)acetate + hydrogen peroxide <-> (5-hydroxyindol-3-yl)acetaldehyde + H2O + dioxygen in the intracellular. 5-hydroxyindoleacetaldehyde:oxygen oxidoreductase (EC 1.2.3.1), encoded by BN406_03086 or BN406_03966 or BN406_04757. KEGG R04904.
- 2 H(+) + 2 hydrogen peroxide + 2 superoxide + Cinnavalininate <-> 2 3-hydroxyanthranilate + 4 dioxygen in the intracellular. R02670 (EC 1.11.1.21, 1.11.1.6), encoded by BN406_00421 or BN406_05126 or BN406_03513. KEGG R02670.
- CoA + acetoacetyl-CoA(4-) <-> 2 acetyl-CoA(4-) in the intracellular. Acetyl-CoA:acetyl-CoA C-acetyltransferase (EC 2.3.1.16, 2.3.1.9), encoded by BN406_00166 or BN406_00541 or BN406_01442 or BN406_03063 or BN406_04528. KEGG R00238.
- indole-3-acetamide <-> indole-3-acetonitrile + H2O in the intracellular. Indole-3-acetamide hydro-lyase (EC 4.2.1.84), encoded by BN406_01927 or BN406_01929. KEGG R04020.

Genes: BN406_00165, BN406_02503, BN406_03498, BN406_05254, BN406_00166, BN406_00541, BN406_01442, BN406_03063, BN406_04528, BN406_05811, BN406_00421, BN406_05126, BN406_03513, BN406_02909, BN406_03086, BN406_03966, BN406_04757, BN406_01927, BN406_01929, BN406_03520, BN406_04031

Subsystem: Tryptophan metabolism